AGORA 1.03 Parabacteroides distasonis ATCC 8503: Glycine, serine, alanine, and threonine metabolism
Organism: Parabacteroides distasonis ATCC 8503
22 reactions and 25 genes.

- L-aspartate(1-) + ATP -> 4-Phospho-L-aspartate + ADP in the cytosol. aspartate kinase, irreversible, encoded by 435591.18.peg.2051 or 435591.18.peg.257 or 435591.18.peg.4018 or 435591.18.peg.593.
- L-Aspartate 4-semialdehyde + NADP+ + phosphate <-> 4-Phospho-L-aspartate + H+ + NADPH in the cytosol. aspartate-semialdehyde dehydrogenase (EC 1.2.1.11), encoded by 435591.18.peg.3323.
- Choline sulfate + H2O -> Choline + H+ + sulfate in the cytosol. Choline sulfate sulfohydrolase (EC 3.1.6.6), encoded by 435591.18.peg.2648.
- H+ + 3-hydroxypyruvate + NADH <-> D-glycerate + NAD+ in the cytosol. glycerate dehydrogenase, encoded by 435591.18.peg.2993.
- H+ + 3-hydroxypyruvate + NADPH <-> D-glycerate + NADP+ in the cytosol. Glycerate dehydrogenase (NADP), encoded by 435591.18.peg.2993.
- L-homoserine + NAD+ <-> L-Aspartate 4-semialdehyde + H+ + NADH in the cytosol. homoserine dehydrogenase (NADH), encoded by 435591.18.peg.257.
- L-homoserine + NADP+ <-> L-Aspartate 4-semialdehyde + H+ + NADPH in the cytosol. homoserine dehydrogenase (NADPH) (EC 1.1.1.3), encoded by 435591.18.peg.257.
- ATP + L-homoserine -> ADP + H+ + O-phosphonato-L-homoserine(2-) in the cytosol. homoserine kinase (EC 2.7.1.39), encoded by 435591.18.peg.256 or 435591.18.peg.719.
- H2O + O-phosphonato-L-homoserine(2-) -> phosphate + L-threonine in the cytosol. Threonine Synthase (EC 4.2.3.1), encoded by 435591.18.peg.255.
- L-threonine -> acetaldehyde + Glycine in the cytosol. Threonine aldolase, encoded by 435591.18.peg.1533.
- Glycine + H+ + Lipoylprotein -> S-Aminomethyldihydrolipoylprotein + CO2 in the cytosol. glycine-cleavage complex (EC 1.4.4.2), encoded by 435591.18.peg.465.
- S-Aminomethyldihydrolipoylprotein + 5,6,7,8-Tetrahydrofolate -> Dihydrolipolprotein + 5,10-Methylenetetrahydrofolate + Ammonium in the cytosol. glycine cleavage complex (EC 2.1.2.10), encoded by 435591.18.peg.3217 and 435591.18.peg.312.
- Dihydrolipolprotein + NAD+ -> H+ + Lipoylprotein + NADH in the cytosol. glycine-cleavage complex (EC 1.8.1.4), encoded by 435591.18.peg.3093 or (435591.18.peg.3217) or (435591.18.peg.3217 and 435591.18.peg.465).
- L-serine + 5,6,7,8-Tetrahydrofolate <-> Glycine + H2O + 5,10-Methylenetetrahydrofolate in the cytosol. Glycine Hydroxymethyltransferase, Reversible (EC 2.1.2.1), encoded by 435591.18.peg.1296.
- Acetyl-CoA + Glycine <-> L-2-amino-3-oxobutanoic acid + CoA in the cytosol. glycine C-acetyltransferase (EC 2.3.1.29, 2.3.1.37), encoded by 435591.18.peg.1261 or 435591.13.peg.1860 or 435591.18.peg.2985.
- L-2-amino-3-oxobutanoic acid + H+ -> ammonioacetone + CO2 in the cytosol. L-2-amino-3-oxobutanoate decarboxylation (spontaneous) (EC 1.1.1.381), no gene assigned.
- ammonioacetone + H+ + NADH -> 1-Aminopropan-2-ol + NAD+ in the cytosol. aminopropanol dehydrogenase, no gene assigned.
- NAD+ + L-threonine -> L-2-amino-3-oxobutanoic acid + H+ + NADH in the cytosol. L-threonine dehydrogenase (EC 1.1.1.103), encoded by 435591.18.peg.1260.
- L-threonine -> 2-Oxobutanoate + Ammonium in the cytosol. L-Threonine Deaminase (EC 4.3.1.19), encoded by 435591.18.peg.2012.
- 3-Phospho-D-glycerate + NAD+ <-> 3-phosphonatooxypyruvate(3-) + H+ + NADH in the cytosol. 3-Phospho-D-glycerateNAD+ 2-oxidoreductase, encoded by 435591.18.peg.1773 or 435591.18.peg.503.
- 3-phosphonatooxypyruvate(3-) + L-glutamate(1-) -> 2-Oxoglutarate + O-Phospho-L-serine in the cytosol. Phosphoserine Transaminase (EC 2.6.1.52), encoded by 435591.18.peg.502.
- H2O + O-Phospho-L-serine -> phosphate + L-serine in the cytosol. Phosphoserine Phosphatase (L-Serine) (EC 3.1.3.3), encoded by 435591.18.peg.1136.